One subsystem of Mada106 (Talon-Jost/SynCom), a genome-scale metabolic model of an organism or community that the file does not name: 18 reactions and 9 genes.

1. (S)-malate:NAD+ oxidoreductase, EC 1.1.1.37
   NAD + L-Malate ⇌ H+ + NADH + Oxaloacetate  (cytosol)
   Genes: gnl_DSMZ_unitig_0_quiver_consensus_2414239_2415225

2. acetyl-CoA:oxaloacetate C-acetyltransferase (thioester-hydrolysing), EC 2.3.3.3, 2.3.3.16, 2.3.3.1, 4.1.3.7
   H2O + Acetyl-CoA + Oxaloacetate → H+ + CoA + Citrate  (cytosol)
   Genes: gnl_DSMZ_unitig_0_quiver_consensus_672542_673810

3. citrate hydroxymutase, EC 4.2.1.3, 4.2.1.4
   Citrate ⇌ Isocitrate  (cytosol)
   Genes: gnl_DSMZ_unitig_0_quiver_consensus_1393184_1395997

4. isocitrate hydro-lyase (cis-aconitate-forming), EC 4.2.1.3, 4.2.1.4
   Isocitrate ⇌ H2O + cis-Aconitate  (cytosol)
   Genes: gnl_DSMZ_unitig_0_quiver_consensus_1393184_1395997

5. citrate hydro-lyase (cis-aconitate-forming), EC 4.2.1.3, 4.2.1.4
   Citrate ⇌ H2O + cis-Aconitate  (cytosol)
   Genes: gnl_DSMZ_unitig_0_quiver_consensus_1393184_1395997

6. isocitrate hydro-lyase (cis-aconitate-forming), EC 4.2.1.3, 4.2.1.4
   D-threo-Isocitric acid ⇌ H2O + cis-Aconitate  (cytosol)
   Genes: gnl_DSMZ_unitig_0_quiver_consensus_1393184_1395997

7. isocitrate hydro-lyase (cis-aconitate-forming), EC 4.2.1.3, 4.2.1.4
   D-erythro-Isocitric acid ⇌ H2O + cis-Aconitate  (cytosol)
   Genes: gnl_DSMZ_unitig_0_quiver_consensus_1393184_1395997

8. citrate hydroxymutase, EC 4.2.1.3, 4.2.1.4
   Citrate ⇌ D-threo-Isocitric acid  (cytosol)
   Genes: gnl_DSMZ_unitig_0_quiver_consensus_1393184_1395997

9. citrate hydroxymutase, EC 4.2.1.3, 4.2.1.4
   Citrate ⇌ D-erythro-Isocitric acid  (cytosol)
   Genes: gnl_DSMZ_unitig_0_quiver_consensus_1393184_1395997

10. (S)-malate hydro-lyase (fumarate-forming), EC 4.2.1.2
   L-Malate ⇌ H2O + Fumarate  (cytosol)
   Genes: gnl_DSMZ_unitig_0_quiver_consensus_3036938_3035538

11. fumarate reductase, EC 1.3.5.1
   Fumarate + Menaquinol 8 → Succinate + Menaquinone 8  (cytosol)
   Genes: gnl_DSMZ_unitig_0_quiver_consensus_2559873_2559301 and (gnl_DSMZ_unitig_0_quiver_consensus_2561822_2559876 or gnl_DSMZ_unitig_0_quiver_consensus_2628142_2626586)

12. Succinate:CoA ligase (ADP-forming), EC 6.2.1.5
   ATP + CoA + Succinate ⇌ Phosphate + ADP + Succinyl-CoA  (cytosol)
   Genes: gnl_DSMZ_unitig_0_quiver_consensus_2429288_2428407 and gnl_DSMZ_unitig_0_quiver_consensus_2430488_2429346

13. fumarate reductase complex (i.e. FRD, involved in anaerobic respiration, repressed in aerobic respiration), EC 1.3.5.1
   Succinate + Ubiquinone-8 → Fumarate + Ubiquinol-8  (cytosol)
   Genes: gnl_DSMZ_unitig_0_quiver_consensus_2561822_2559876 or gnl_DSMZ_unitig_0_quiver_consensus_2628142_2626586

14. fumarate reductase, EC 1.3.5.1
   Fumarate + 2-Demethylmenaquinol 8 → Succinate + 2-Demethylmenaquinone 8  (cytosol)
   Genes: gnl_DSMZ_unitig_0_quiver_consensus_2559873_2559301 and (gnl_DSMZ_unitig_0_quiver_consensus_2561822_2559876 or gnl_DSMZ_unitig_0_quiver_consensus_2628142_2626586)

15. Succinic dehydrogenase, EC 1.3.5.1
   Succinate + Ubiquinone-6 → Fumarate + Ubiquinol-6  (cytosol)
   Genes: gnl_DSMZ_unitig_0_quiver_consensus_2561822_2559876 or gnl_DSMZ_unitig_0_quiver_consensus_2628142_2626586

16. succinate dehydrogenase (menaquinol 7:0 proton), EC 1.3.5.1
   Fumarate [cytosol] + mql7 [extracellular space] ⇌ Succinate [cytosol] + Menaquinone 7 [extracellular space]
   Genes: gnl_DSMZ_unitig_0_quiver_consensus_2559873_2559301 and (gnl_DSMZ_unitig_0_quiver_consensus_2561822_2559876 or gnl_DSMZ_unitig_0_quiver_consensus_2628142_2626586)

17. succinate dehydrogenase (methylmenaquinol 7: 0proton), EC 1.3.5.1
   Fumarate [cytosol] + methymenaquinol 7 [extracellular space] → Succinate [cytosol] + methylmenaquinone 7 [extracellular space]
   Genes: gnl_DSMZ_unitig_0_quiver_consensus_2559873_2559301 and (gnl_DSMZ_unitig_0_quiver_consensus_2561822_2559876 or gnl_DSMZ_unitig_0_quiver_consensus_2628142_2626586)

18. Itaconate:CoA ligase (ADP-forming), EC 6.2.1.5
   H+ + ATP + CoA + Itaconate ⇌ Phosphate + ADP + Itaconyl-CoA  (cytosol)
   Genes: gnl_DSMZ_unitig_0_quiver_consensus_2429288_2428407 and gnl_DSMZ_unitig_0_quiver_consensus_2430488_2429346

Genes: gnl_DSMZ_unitig_0_quiver_consensus_2414239_2415225, gnl_DSMZ_unitig_0_quiver_consensus_672542_673810, gnl_DSMZ_unitig_0_quiver_consensus_2429288_2428407, gnl_DSMZ_unitig_0_quiver_consensus_2430488_2429346, gnl_DSMZ_unitig_0_quiver_consensus_3036938_3035538, gnl_DSMZ_unitig_0_quiver_consensus_1393184_1395997, gnl_DSMZ_unitig_0_quiver_consensus_2559873_2559301, gnl_DSMZ_unitig_0_quiver_consensus_2561822_2559876, gnl_DSMZ_unitig_0_quiver_consensus_2628142_2626586

Subsystem: TCA cycle II (plants and fungi)